One subsystem of KBase model GCF_001702175.1, a genome-scale metabolic model of Secundilactobacillus paracollinoides: 8 reactions and 6 genes.
The model file names no subsystems; reactions are grouped by the subsystem or pathway that their identifiers have in BiGG, VMH, KEGG or MetaCyc, so a group may be only a fragment of its pathway.

1. UDPglucose 4-epimerase, EC 5.1.3.2
   UDP-glucose <-> UDP-galactose  (cytosol)
   Genes: AYR62_RS09680

2. UDP-D-galactopyranose furanomutase, EC 5.4.99.9
   UDP-galactose <-> UDP-D-galacto-1,4-furanose  (cytosol)
   Genes: AYR62_RS03015

3. UTP:alpha-D-galactose-1-phosphate uridylyltransferase, EC 2.7.7.10
   UTP + D-Galactose 1-phosphate <-> PPi + UDP-galactose  (cytosol)
   Genes: AYR62_RS09675

4. a-galactosidase (stachyose), EC 3.2.1.22
   H2O + Stachyose -> Galactose + Melitose  (cytosol)
   Genes: AYR62_RS01935 and AYR62_RS00440

5. melibiose galactohydrolase, EC 3.2.1.22
   H2O + Melibiose <-> D-Glucose + Galactose  (cytosol)
   Genes: AYR62_RS01935 and AYR62_RS00440

6. ATP:D-galactose 1-phosphotransferase, EC 2.7.1.6
   ATP + Galactose <-> ADP + H+ + D-Galactose 1-phosphate  (cytosol)
   Genes: AYR62_RS09685

7. Raffinose galactohydrolase, EC 3.2.1.22
   H2O + Melitose -> Sucrose + Galactose  (cytosol)
   Genes: AYR62_RS01935 and AYR62_RS00440

8. rxn03838, EC 3.2.1.22
   H2O + Manninotriose -> Galactose + Melibiose  (cytosol)
   Genes: AYR62_RS01935 and AYR62_RS00440

Genes: AYR62_RS09680, AYR62_RS03015, AYR62_RS01935, AYR62_RS00440, AYR62_RS09675, AYR62_RS09685

Subsystem: Galactose metabolism